A KEGG organism pathway
Organism: Candidatus Arthromitus sp. SFB-mouse-Japan (Prokaryotes > Bacteria > Clostridia > Neoarthromitus)
The steps and any description are KEGG's general ones. This genome's genes are matched to them by orthology.

## Reaction sequence 1
1. D-Fructose 6-phosphate => D-Glucosamine 6-phosphate. L-Glutamine + D-Fructose 6-phosphate <=> L-Glutamate + D-Glucosamine 6-phosphate (R00768, EC 2.6.1.16). Catalysed by glutamine---fructose-6-phosphate transaminase (isomerizing): SFBM_1036.
2. D-Glucosamine 6-phosphate <=> alpha-D-Glucosamine 1-phosphate. alpha-D-Glucosamine 1-phosphate <=> D-Glucosamine 6-phosphate (R02060, EC 5.4.2.10). Catalysed by phosphoglucosamine mutase: SFBM_1348.
3. alpha-D-Glucosamine 1-phosphate => N-Acetyl-alpha-D-glucosamine 1-phosphate. Acetyl-CoA + alpha-D-Glucosamine 1-phosphate <=> CoA + N-Acetyl-alpha-D-glucosamine 1-phosphate (R05332, EC 2.3.1.157). Catalysed by bifunctional UDP-N-acetylglucosamine pyrophosphorylase / glucosamine-1-phosphate N-acetyltransferase: SFBM_1454.
4. N-Acetyl-alpha-D-glucosamine 1-phosphate => UDP-N-acetyl-alpha-D-glucosamine. UTP + N-Acetyl-alpha-D-glucosamine 1-phosphate <=> Diphosphate + UDP-N-acetyl-alpha-D-glucosamine (R00416, EC 2.7.7.23). Catalysed by bifunctional UDP-N-acetylglucosamine pyrophosphorylase / glucosamine-1-phosphate N-acetyltransferase: SFBM_1454.
5. UDP-N-acetyl-alpha-D-glucosamine => UDP-N-acetyl-3-(1-carboxyvinyl)-D-glucosamine. Phosphoenolpyruvate + UDP-N-acetyl-alpha-D-glucosamine <=> UDP-N-acetyl-3-(1-carboxyvinyl)-D-glucosamine + Orthophosphate (R00660, EC 2.5.1.7). Catalysed by UDP-N-acetylglucosamine 1-carboxyvinyltransferase: SFBM_1275, SFBM_1493.
6. UDP-N-acetyl-3-(1-carboxyvinyl)-D-glucosamine => UDP-N-acetylmuramate. UDP-N-acetylmuramate + NAD+ <=> UDP-N-acetyl-3-(1-carboxyvinyl)-D-glucosamine + NADH + H+ (R03191, EC 1.3.1.98). Catalysed by UDP-N-acetylmuramate dehydrogenase: SFBM_0076. Alternatively: UDP-N-acetylmuramate + NADP+ <=> UDP-N-acetyl-3-(1-carboxyvinyl)-D-glucosamine + NADPH + H+ (R03192, EC 1.3.1.98). Catalysed by UDP-N-acetylmuramate dehydrogenase: SFBM_0076.

## Reaction sequence 2
1. alpha-D-Glucose => alpha-D-Glucose 6-phosphate. ATP + alpha-D-Glucose <=> ADP + alpha-D-Glucose 6-phosphate (R01786, EC 2.7.1.2). Catalysed by glucokinase: SFBM_0287, SFBM_0785.
2. alpha-D-Glucose 6-phosphate <=> D-Glucose 1-phosphate. D-Glucose 1-phosphate <=> alpha-D-Glucose 6-phosphate (R00959, EC 5.4.2.2). Catalysed by phosphoglucomutase: SFBM_0925.
3. D-Glucose 1-phosphate <=> UDP-glucose. UTP + D-Glucose 1-phosphate <=> Diphosphate + UDP-glucose (R00289, EC 2.7.7.9). Catalysed by UTP--glucose-1-phosphate uridylyltransferase: galU (SFBM_0056).

## Reaction sequence 3 (genes listed for only part of it)
1. D-Fructose 6-phosphate <=> D-Mannose 6-phosphate. D-Mannose 6-phosphate <=> D-Fructose 6-phosphate (R00772, EC 5.3.1.8). Catalysed by mannose-6-phosphate isomerase: SFBM_0269.
2. D-Mannose 6-phosphate <=> D-Mannose 1-phosphate. Reaction R01818. No gene is listed for this step.
3. D-Mannose 1-phosphate <=> GDP-mannose. GTP + D-Mannose 1-phosphate <=> Diphosphate + GDP-mannose (R00885, EC 2.7.7.13). Catalysed by mannose-1-phosphate guanylyltransferase: SFBM_0054, SFBM_0326.

## Further reactions
- UDP-glucose <=> UDP-alpha-D-galactose (R00291, EC 5.1.3.2). Catalysed by UDP-glucose 4-epimerase: SFBM_0352.
- D-Glucosamine 6-phosphate => D-Fructose 6-phosphate. D-Glucosamine 6-phosphate + H2O <=> D-Fructose 6-phosphate + Ammonia (R00765, EC 3.5.99.6). Catalysed by glucosamine-6-phosphate deaminase: SFBM_0227.
- UDP-N-acetyl-alpha-D-glucosamine <=> UDP-N-acetyl-D-mannosamine (R00420, EC 5.1.3.14). Catalysed by UDP-N-acetylglucosamine 2-epimerase (non-hydrolysing): SFBM_1276.
- N-Acetyl-D-mannosamine 6-phosphate <=> N-Acetyl-D-glucosamine 6-phosphate. N-Acetyl-D-glucosamine 6-phosphate <=> N-Acetyl-D-mannosamine 6-phosphate (R02087, EC 5.1.3.9). Catalysed by N-acylglucosamine-6-phosphate 2-epimerase: SFBM_0273, nanE (SFBM_0284).
- N-Acetyl-D-glucosamine 6-phosphate => D-Glucosamine 6-phosphate. N-Acetyl-D-glucosamine 6-phosphate + H2O <=> D-Glucosamine 6-phosphate + Acetate (R02059, EC 3.5.1.25). Catalysed by N-acetylglucosamine-6-phosphate deacetylase: nagA (SFBM_1270).
- Chitobiose => N-Acetyl-D-glucosamine. Chitobiose + H2O <=> 2 N-Acetyl-D-glucosamine (R00022, EC 3.2.1.52). Catalysed by beta-N-acetylhexosaminidase: SFBM_0558.
- alpha-D-Glucose 6-phosphate <=> beta-D-Fructose 6-phosphate (R02740, EC 5.3.1.9). Catalysed by glucose-6-phosphate isomerase: pgi (SFBM_1082).
- alpha-D-Glucose 6-phosphate <=> D-Fructose 6-phosphate (R13199, EC 5.3.1.9). Catalysed by glucose-6-phosphate isomerase: pgi.
- D-Mannose => D-Mannose 6-phosphate. Protein N(pi)-phospho-L-histidine + D-Mannose <=> Protein histidine + D-Mannose 6-phosphate (R02630, EC 2.7.1.191). Catalysed by mannose PTS system EIIAB component: SFBM_0345; mannose PTS system EIIC component: SFBM_0346; mannose PTS system EIID component: SFBM_0347.

This pathway is Amino sugar and nucleotide sugar metabolism - Candidatus Arthromitus sp. SFB-mouse-Japan.
KEGG pathway asf00520
Class: Metabolism > Glycan biosynthesis and metabolism

## Modules complete in this genome
- UDP-Glc biosynthesis, Glc => UDP-Glc (M00549)
- UDP-GlcNAc biosynthesis, prokaryotes, Fru-6P => UDP-GlcNAc (M00909)
- UDP-MurNAc biosynthesis, Fru-6P => UDP-MurNAc (M00995)
